AGORA2 Acinetobacter baumannii IS 116: Tryptophan metabolism
Organism: Acinetobacter baumannii IS 116
11 reactions and 21 genes.

reaction | equation | compartment | EC | gene rule | PMID
Acetyl Coenzyme A C-Acetyltransferase | 2 Acetyl-CoA ⇌ Acetoacetyl-CoA + CoA | cytosol | 2.3.1.9 | (ACINIS116_RS13435 or ACINIS116_RS17300 or ACINIS116_RS11205 or ACINIS116_RS17895 or ACINIS116_RS17255) or (ACINIS116_RS17300 or ACINIS116_RS23015 or ACINIS116_RS17895 or ACINIS116_RS21820 or ACINIS116_RS13435 or ACINIS116_RS11205 or ACINIS116_RS21100 or ACINIS116_RS17255) | -
anthranilate synthase | chorismate + L-glutamine → anthranilate + L-glutamate + H+ + Pyruvate | cytosol | 4.1.3.27 | 903912.3.2_1.peg or 903912.3.2164_2.peg | -
anthranilate phosphoribosyltransferase | anthranilate + 5-Phospho-alpha-D-ribose 1-diphosphate → Diphosphate + N-(5-Phospho-D-ribosyl)anthranilate | cytosol | 2.4.2.18 | 903912.3.2167_5.peg | -
phosphoribosylanthranilate isomerase | N-(5-Phospho-D-ribosyl)anthranilate ⇌ 1-(2-Carboxyphenylamino)-1-deoxy-D-ribulose 5-phosphate | cytosol | 5.3.1.24 | 903912.3.2561_6.peg | -
indole-3-glycerol-phosphate synthase | 1-(2-Carboxyphenylamino)-1-deoxy-D-ribulose 5-phosphate + H+ → C-(3-Indolyl)-glycerol 3-phosphate + CO2 + H2O | cytosol | 4.1.1.48 | 903912.3.2168_9.peg | -
tryptophan synthase (indoleglycerol phosphate) | C-(3-Indolyl)-glycerol 3-phosphate + L-serine → Glyceraldehyde 3-phosphate + H2O + L-tryptophan | cytosol | 4.2.1.20 | 903912.3.2562_11.peg or 903912.3.2567_10.peg | -
(1S,2R)-1-C-(indol-3-yl)glycerol 3-phosphate | C-(3-Indolyl)-glycerol 3-phosphate ⇌ Glyceraldehyde 3-phosphate + Indole | cytosol | 4.2.1.20 | ACINIS116_RS17175 and ACINIS116_RS17150 | -
tryptophan synthase (indole) | Indole + L-serine → H2O + L-tryptophan | cytosol | 4.2.1.122, 4.2.1.20 | ACINIS116_RS17175 and ACINIS116_RS17150 | -
anthranilate synthase 2 | chorismate + Ammonium → anthranilate + H2O + H+ + Pyruvate | cytosol | 4.1.3.27 | ACINIS116_RS04680 and ACINIS116_RS15240 | -
N-Formyl-L-Kynurenine Amidohydrolase | N-formyl-L-kynurenine + H2O → L-kynurenine + Formate + H+ | cytosol | 3.5.1.9 | ACINIS116_RS13025 | -
3-Hydroxy-L-Kynurenine Hydrolase | H2O + 3-hydroxy-L-kynurenine → 3-hydroxyanthranilate + L-alanine | cytosol | 3.7.1.3 | ACINIS116_RS13035 | -

Genes: ACINIS116_RS13435, ACINIS116_RS17300, ACINIS116_RS11205, ACINIS116_RS17895, ACINIS116_RS17255, ACINIS116_RS23015, ACINIS116_RS21820, ACINIS116_RS21100, 903912.3.2167_5.peg, 903912.3.2_1.peg, 903912.3.2164_2.peg, ACINIS116_RS04680, ACINIS116_RS15240, ACINIS116_RS13025, ACINIS116_RS13035, 903912.3.2168_9.peg, 903912.3.2561_6.peg, 903912.3.2562_11.peg, 903912.3.2567_10.peg, ACINIS116_RS17175, ACINIS116_RS17150